Histidine metabolism in Homo sapiens
Subsystem of blankName (saracardoso/Metabolic_Models), a genome-scale metabolic model of Homo sapiens. It holds 15 reactions and 45 genes.

- 5-formiminotetrahydrofolate + glutamate => H+ + N-formimino-L-glutamate + THF in the cytosol. MAR04658 (EC 2.1.2.5), encoded by FTCD. PMID 10773664, 13672973, 14697341, 15272307, 7050870, 9677387. KEGG R02287; MetaNetX MNXR100281. Closed in the default model.
- 4-aminobutyrate + ATP + histidine => AMP + H+ + homocarnosine + PPi in the cytosol. Formation of homocarnosine (EC 6.3.2.11), encoded by CARNS1. PMID 448355, 487087. KEGG R01991; MetaNetX MNXR105344. Closed in the default model.
- H2O + homocarnosine => 4-aminobutyrate + histidine in the cytosol. Hydrolysis of homocarnosine (EC 3.4.13.18, 3.4.13.20), encoded by CNDP2 or CNDP1. PMID 2334521, 4026801. KEGG R01992; MetaNetX MNXR95133. Closed in the default model.
- H+ + histidine => CO2 + histamine in the cytosol. MAR04428 (EC 4.1.1.22, 4.1.1.28), encoded by DDC or HDC. PMID 11513473, 6778871. KEGG R01167; MetaNetX MNXR100581.
- histamine + SAM => H+ + N-methylhistamine + SAH in the cytosol. MAR04429 (EC 2.1.1.8), encoded by HNMT. Rhea 19302, 19301; KEGG R02155; MetaNetX MNXR104271.
- H2O + N-methylhistamine + O2 => H+ + H2O2 + methylimidazole-acetaldehyde + NH3 in the cytosol. MAR04430 (EC 1.4.3.4), encoded by AOC1 or MAOB or AOC3 or AOC2 or MAOA. KEGG R04674; MetaNetX MNXR101554, MNXR109037.
- H2O + methylimidazole-acetaldehyde + NAD+ => 2 H+ + methylimidazoleacetic acid + NADH in the cytosol. MAR04431 (EC 1.2.1.5), encoded by ALDH3B1 or ALDH3A1 or ALDH3B2 or ALDH1A3. KEGG R04996; MetaNetX MNXR101326, MNXR109276.
- H2O + histamine + O2 => H+ + H2O2 + imidazole-4-acetaldehyde + NH3 in the cytosol. MAR08783 (EC 1.4.3.6, 1.4.3.21, 1.4.3.22), encoded by AOC1 or AOC3 or AOC2. KEGG R02150; MetaNetX MNXR95850.
- H2O + imidazole-4-acetaldehyde + NAD+ => 2 H+ + imidazole-4-acetate + NADH in the cytosol. MAR08784 (EC 1.2.1.3), encoded by ALDH3A2 or ALDH2 or ALDH1B1 or ALDH9A1 or ALDH7A1. Rhea 31060, 31059; KEGG R04065; MetaNetX MNXR95745.
- histidine => H+ + NH3 + urocanate in the cytosol. MAR04437 (EC 4.3.1.3), encoded by HAL. PMID 9432011. Rhea 21233, 21232; KEGG R01168; MetaNetX MNXR100639.
- H2O + urocanate => 4-imidazolone-5-propanoate in the cytosol. MAR04712 (EC 4.2.1.49), encoded by UROC1. PMID 14702039. KEGG R02914; MetaNetX MNXR105150. Closed in the default model.
- 4-imidazolone-5-propanoate + H2O => H+ + N-formimino-L-glutamate in the cytosol. MAR04660 (EC 3.5.2.7), encoded by AMDHD1. PMID 13739526, 13914653. KEGG R02288; MetaNetX MNXR100896. Closed in the default model.
- histidine + SAM <=> H+ + SAH + 3-Methylhistidine in the cytosol. Formation of Methyl-Histidine (EC 2.1.1.-), no gene assigned. PMID 21962087.
- acetyl-CoA + S-[2-carboxy-1-(1H-imidazol-4-yl)ethyl]-L-cysteine => CoA + H+ + N-acetyl-S-[2-carboxy-1-(1H-imidazol-4-yl)ethyl]-L-cysteine in the cytosol. MAR05338 (EC 2.3.1.199), encoded by ELOVL5 or ELOVL1 or ELOVL4 or ELOVL3 or ELOVL7 or ELOVL6 or ELOVL2. PMID 8898873, 11669511. MetaNetX MNXR103988. Closed in the default model.
- H2O + N-acetyl-S-[2-carboxy-1-(1H-imidazol-4-yl)ethyl]-L-cysteine => acetate + S-[2-carboxy-1-(1H-imidazol-4-yl)ethyl]-L-cysteine in the cytosol. MAR05339 (EC 3.5.1.-), encoded by SIRT2 or SIRT6 or ACER3 or SIRT1 or SIRT5 or OARD1 or ACY3 or MACROD1 or NAAA or SIRT3 or NTAQ1 or NTAN1 or MACROD2 or SIRT7. PMID 11669511, 8898873. Closed in the default model.

Genes: CARNS1, CNDP2, CNDP1, DDC, HDC, HNMT, AOC1, MAOB, AOC3, AOC2, MAOA, ALDH3B1, ALDH3A1, ALDH3B2, ALDH1A3, HAL, FTCD, AMDHD1, UROC1, ELOVL5, ELOVL1, ELOVL4, ELOVL3, ELOVL7, ELOVL6, ELOVL2, SIRT2, SIRT6, ACER3, SIRT1, SIRT5, OARD1, ACY3, MACROD1, NAAA, SIRT3, NTAQ1, NTAN1, MACROD2, SIRT7, ALDH3A2, ALDH2, ALDH1B1, ALDH9A1, ALDH7A1